Streptomycin biosynthesis in Sphingobium chlorophenolicum L-1
Subsystem of Path2Models BMID000000140736, a genome-scale metabolic model of Sphingobium chlorophenolicum L-1. It holds 7 reactions and 17 genes.
The model assigns no subsystems; reactions are grouped by the KEGG pathway of their KEGG reaction, so a group may be only a fragment of its pathway. Arrows are two-way because the pipeline did not curate directions.

1. ATP:D-glucose 6-phosphotransferase, EC 2.7.1.1, 2.7.1.2
   H(+) + beta-D-glucose 6-phosphate(2-) + ADP <-> ATP + D-glucopyranose  (intracellular)
   Genes: Sphch_1090

2. dTDP-6-deoxy-L-talose:NADP+ 4-oxidoreductase, EC 1.1.1.133, 1.1.1.134
   H(+) + dTDP-4-dehydro-6-deoxy-L-mannose(2-) + NADPH <-> NADP(+) + dTDP-6-deoxy-beta-L-mannose  (intracellular)
   Genes: Sphch_2691 or Sphch_3430 or MetaCyc_GJJA_3492_MONOMER or MetaCyc_GJJA_2743_MONOMER

3. dTDP-4-dehydro-6-deoxy-D-glucose 3,5-epimerase, EC 5.1.3.13
   dTDP-4-dehydro-6-deoxy-L-mannose(2-) <-> dTDP-4-dehydro-6-deoxy-alpha-D-glucose  (intracellular)
   Genes: Sphch_2690 or MetaCyc_GJJA_2742_MONOMER

4. dTDPglucose 4,6-hydro-lyase, EC 4.2.1.46
   H2O + dTDP-4-dehydro-6-deoxy-alpha-D-glucose <-> dTDP-alpha-D-glucose  (intracellular)
   Genes: Sphch_2692 or MetaCyc_GJJA_2744_MONOMER

5. dTTP:alpha-D-glucose-1-phosphate thymidylyltransferase, EC 2.7.7.24, 2.7.7.33
   H(+) + diphosphate(3-) + dTDP-alpha-D-glucose <-> H(+) + dTTP(3-) + alpha-D-glucose 1-phosphate(2-)  (intracellular)
   Genes: Sphch_2689 or MetaCyc_GJJA_2741_MONOMER

6. 1D-myo-inositol-3-phosphate lyase (isomerizing), EC 5.5.1.4
   beta-D-glucose 6-phosphate(2-) <-> 1D-myo-inositol 3-phosphate(2-)  (intracellular)

7. 1D-myo-Inositol 3-phosphate phosphohydrolase, EC 3.1.3.25
   H2O + 1D-myo-inositol 3-phosphate(2-) <-> myo-inositol + phosphate  (intracellular)
   Genes: Sphch_1187 or Sphch_2081 or MetaCyc_GJJA_3436_MONOMER or MetaCyc_GJJA_738_MONOMER or MetaCyc_GJJA_1209_MONOMER or MetaCyc_GJJA_2121_MONOMER

Genes: Sphch_1090, Sphch_1187, Sphch_2081, MetaCyc_GJJA_3436_MONOMER, MetaCyc_GJJA_738_MONOMER, MetaCyc_GJJA_1209_MONOMER, MetaCyc_GJJA_2121_MONOMER, Sphch_2691, Sphch_3430, MetaCyc_GJJA_3492_MONOMER, MetaCyc_GJJA_2743_MONOMER, Sphch_2690, MetaCyc_GJJA_2742_MONOMER, Sphch_2692, MetaCyc_GJJA_2744_MONOMER, Sphch_2689, MetaCyc_GJJA_2741_MONOMER